Reactions with no subsystem in Enterococcus faecalis CH19
Subsystem of AGORA2 Enterococcus faecalis CH19, a genome-scale metabolic model of Enterococcus faecalis CH19, version 2.01. It holds 11 reactions and 10 genes.

1. ATP synthase (four protons for one ATP) (ATPS4), EC 3.6.3.14
   ADP [cytosol] + 4 H+ [extracellular space] + phosphate [cytosol] -> ATP [cytosol] + H2O [cytosol] + 3 H+ [cytosol]
   Genes: unknown gene and UCS_RS15375 and unknown gene and UCS_RS15370 and unknown gene and UCS_RS15380 and unknown gene and UCS_RS15365 and UCS_RS15360

2. cytochrome oxidase bd (ubiquinol-8: 2 protons) (CYTBD), EC 1.10.3.14
   2 H+ [cytosol] + 0.5 O2 [cytosol] + Ubiquinol-8 [cytosol] -> H2O [cytosol] + 2 H+ [extracellular space] + Ubiquinone-8 [cytosol]
   Genes: 1158627.3.1916_19.peg or 1158627.3.1917.peg

3. frdo (FRDO), EC 1.18.1.2
   Reduced ferredoxin + NADP+ -> Oxidized ferredoxin + H+ + NADPH  (cytosol)

4. hydrogenase (ubiquinone-8: 2 protons) (HYD1), EC 1.12.99.6
   Hydrogen [cytosol] + 2 H+ [cytosol] + Ubiquinone-8 [cytosol] -> 2 H+ [extracellular space] + Ubiquinol-8 [cytosol]
   Genes: unknown genes and UCS_RS13505

5. NADH dehydrogenase (ubiquinone-8 ) (NADH5), EC 1.6.5.3
   H+ + NADH + Ubiquinone-8 -> NAD+ + Ubiquinol-8  (cytosol)
   Genes: UCS_RS06150 or UCS_RS13475

6. cytochrome oxidase bd (menaquinol-8: 2 protons) (CYTBD2), EC 1.10.3.12
   2 H+ [cytosol] + Menaquinol 8 [cytosol] + 0.5 O2 [cytosol] -> H2O [cytosol] + 2 H+ [extracellular space] + Menaquinone 8 [cytosol]
   Genes: 1158627.3.1916_19.peg or 1158627.3.1917.peg

7. NADH dehydrogenase (menaquinone-8 & 0 protons) (NADH10), EC 1.6.5.3
   H+ + Menaquinone 8 + NADH -> Menaquinol 8 + NAD+  (cytosol)
   Genes: UCS_RS13475 or UCS_RS06150

8. Trimethylamine N-oxide reductase (menaquinol 8) (TMAOR1), EC 1.6.6.9
   H+ + Menaquinol 8 + Trimethylamine N-oxide -> H2O + Menaquinone 8 + trimethylamine  (cytosol)

9. bio1
   0.0079397 10-Formyltetrahydrofolate + 0.0079397 2-Demethylmenaquinone 8 + 0.0079397 5-Methyltetrahydrofolate + 0.0079397 acyl carrier protein + 0.0018061 Peptidoglycan polymer (n subunits) + 0.0079397 Adenosylcobalamin + 0.0018061 Anteisoheptadecanoyllipoteichoic acid (n=24), linked, unsubstituted + 0.0018061 Anteisoheptadecanoyllipoteichoic acid (n=24), linked, N-acetyl-D-glucosamine + 0.0018061 Anteisoheptadecanoyllipoteichoic acid (n=24), linked, D-alanine substituted + 0.0018061 Anteisoheptadecanoyllipoteichoic acid (n=24), linked, glucose substituted + 0.26756 L-alanine + 0.0079397 S-Adenosyl-L-methionine + 0.1934 L-arginine + 0.14833 L-asparagine + 0.14833 L-aspartate + 41.2914 ATP + 0.0079397 calcium(2+) + 0.0079397 Chloride + 0.0085871 cardiolipin (tetraoctadecanoyl, n-C18:0) + 0.0085871 cardiolipin (14-methyl-hexadecanoyl, anteiso-C17) + 0.0085871 cardiolipin (15-methyl-hexadecanoyl, iso-C17) + 0.0079397 CoA + 0.0079397 Co2+ + 0.026124 CTP + 0.0079397 Cu2+ + 0.056954 L-cysteine + 0.016798 dATP + 0.010079 dCTP + 0.010079 dGTP + DNA replication + 0.016798 dTTP + 0.0079397 FAD + 0.0079397 Fe2+ + 0.0079397 Fe3+ + 0.261 L-glutamine + 0.261 L-glutamate + 0.40933 Glycine + 0.0018061 glycerol teichoic acid (n=45), linked, unsubstituted + 0.0018061 glycerol teichoic acid (n=45), linked, D-ala substituted + 0.0018061 glycerol teichoic acid (n=45), linked, glucose substituted + 0.0079397 Reduced glutathione + 0.042403 GTP + 41.257 H+ + 0.081948 L-histidine + 0.0018061 Isoheptadecanoyllipoteichoic acid (n=24), linked, unsubstituted + 0.0018061 Isoheptadecanoyllipoteichoic acid (n=24), linked, N-acetyl-D-glucosamine + 0.0018061 Isoheptadecanoyllipoteichoic acid (n=24), linked, D-alanine substituted + 0.0018061 Isoheptadecanoyllipoteichoic acid (n=24), linked, glucose substituted + 0.27043 L-isoleucine + 0.0079397 potassium + 0.34746 L-leucine + 0.3237 L-lysine + 0.1135 L-methionine + 0.0079397 magnesium + 0.0079397 Mn2+ + 0.0079397 Menaquinone 8 + 0.0079397 NAD+ + 0.0079397 NADP+ + 0.0085871 phosphatidylethanolamine (dioctadecanoyl, n-C18:0) + 0.0085871 Phosphatidylethanolamine (14-methyl-hexadecanoyl, anteiso-C17) + 0.0085871 Phosphatidylethanolamine (15-methyl-hexadecanoyl, iso-C17) + 0.0085871 Phosphatidylglycerol (dioctadecanoyl, n-C18:0) + 0.0085871 Phosphatidylglycerol (14-methyl-hexadecanoyl, anteiso-C17) + 0.0085871 Phosphatidylglycerol (15-methyl-hexadecanoyl, iso-C17) + 0.17619 L-phenylalanine + 0.0079397 Protoheme + 0.16103 L-proline + Protein biosynthesis + 0.0079397 Putrescine + 0.0079397 Pyridoxal 5-phosphate + 0.0079397 Ubiquinone-8 + 0.0079397 Riboflavin + RNA transcription + 0.21675 L-serine + 0.0079397 Siroheme + 0.0079397 sulfate + 0.0079397 Spermidine + 0.0018061 Stearoyllipoteichoic acid (n=24), linked, unsubstituted + 0.0018061 Stearoyllipoteichoic acid (n=24), linked, N-acetyl-D-glucosamine + 0.0018061 Stearoyllipoteichoic acid (n=24), linked, D-alanine substituted + 0.0018061 Stearoyllipoteichoic acid (n=24), linked, glucose substituted + 0.0018061 minor teichoic acid (acetylgalactosamine glucose phosphate, n=30) + 0.0079397 5,6,7,8-Tetrahydrofolate + 0.0079397 Thiamine diphosphate + 0.18684 L-threonine + 0.054496 L-tryptophan + 0.11104 L-tyrosine + 0.0018061 Undecaprenyl diphosphate + 0.028225 UTP + 0.30772 L-valine + 0.0079397 Zinc -> 0.0072242 Peptidoglycan polymer (n-1 subunits) + 41.257 ADP + 0.0079397 apoprotein + Produced biomass + 0.0079397 Cobinamide + 0.0079397 5,6-Dimethylbenzimidazole + 45.354 H2O + 41.2491 phosphate + 0.1849 Diphosphate  (cytosol)

10. NADH dehydrogenase (demethylmenaquinone-8 & 0 protons) (NADH9), EC 1.6.5.3
   2-Demethylmenaquinone 8 + H+ + NADH -> 2-Demethylmenaquinol 8 + NAD+  (cytosol)
   Genes: UCS_RS13475 or UCS_RS06150

11. Trimethylamine N-oxide reductase (demethylmenaquinol 8) (TMAOR2), EC 1.6.6.9
   2-Demethylmenaquinol 8 + H+ + Trimethylamine N-oxide -> 2-Demethylmenaquinone 8 + H2O + trimethylamine  (cytosol)

Genes: UCS_RS15375, UCS_RS15370, UCS_RS15380, UCS_RS15365, UCS_RS15360, 1158627.3.1916_19.peg, 1158627.3.1917.peg, UCS_RS13505, UCS_RS13475, UCS_RS06150